Heme synthesis in Plesiomonas shigelloides 302 73
Subsystem of AGORA2 Plesiomonas shigelloides 302 73, a genome-scale metabolic model of Plesiomonas shigelloides 302 73, version 2.01. It holds 7 reactions and 7 genes.
Reactions are grouped by the subsystem they have in other AGORA2 strains.

reaction | equation | compartment | EC | gene rule | PMID
FCLTc: Ferrochelatase, Cytosol | Fe2+ + Protoporphyrin -> 2 proton + Protoheme | cytoplasm | - | g.31988.CDS.2301 | -
G1SAT: glutamate-1-semialdehyde aminotransferase | L-Glutamate 1-semialdehyde <-> 5-Amino-4-oxopentanoate | cytoplasm | 5.4.3.8 | g.31988.CDS.1386 | -
PPBNGS: Porphobilinogen Synthase | 2 5-Amino-4-oxopentanoate -> 2 Water + proton + Porphobilinogen | cytoplasm | 4.2.1.24 | g.31988.CDS.1163 | -
HMBS: Hydroxymethylbilane Synthase | Water + 4 Porphobilinogen -> Hydroxymethylbilane + 4 Ammonium | cytoplasm | 2.5.1.61, 4.3.1.8 | g.31988.CDS.3257 | -
UPP3S: Uroporphyrinogen-Iii Synthase | Hydroxymethylbilane -> Water + Uroporphyrinogen III | cytoplasm | 4.2.1.75 | g.31988.CDS.2936 or g.31988.CDS.1623 | -
UPPDC1: Uroporphyrinogen Decarboxylase (Uroporphyrinogen Iii) | 4 proton + Uroporphyrinogen III -> 4 Carbon dioxide + Coproporphyrinogen III | cytoplasm | 4.1.1.37 | g.31988.CDS.3086 | -
UPPDC2b: uroporphyrinogen decarboxylase (uroporphyrinogen I) | UroporphyrinogenI + 4 proton -> 4 Carbon dioxide + Coproporphyrinogen I | cytoplasm | 4.1.1.37 | g.31988.CDS.3086 | -

Genes: g.31988.CDS.2301, g.31988.CDS.1386, g.31988.CDS.3257, g.31988.CDS.1163, g.31988.CDS.2936, g.31988.CDS.1623, g.31988.CDS.3086